Cardiolipin Biosynthesis CL(22:6(4Z,7Z,10Z,13Z,16Z,19Z)/16:1(9Z)/16:0/18:0) (SMP0237124)

Organism: Homo sapiens
Category: Metabolite Pathway / Metabolic

Reactions among these elements
1. Dihydroxyacetone phosphate + NADH => Glycerol 3-phosphate + NAD; enzyme: Glycerol-3-phosphate dehydrogenase [NAD(+)], cytoplasmic (GPD1)
2. Docosahexaenoyl-CoA + Glycerol 3-phosphate => Coenzyme A + LysoPA(22:6(4Z,7Z,10Z,13Z,16Z,19Z)/0:0); enzyme: Glycerol-3-phosphate acyltransferase (GPAM)
3. LysoPA(22:6(4Z,7Z,10Z,13Z,16Z,19Z)/0:0) + Palmitoleyl-CoA => PA(22:6(4Z,7Z,10Z,13Z,16Z,19Z)/16:1(9Z)) + Coenzyme A; enzyme: 1-Acyl-sn-glycerol-3-phosphate acyltransferase epsilon (AGPAT5)
4. Cytidine triphosphate + PA(22:6(4Z,7Z,10Z,13Z,16Z,19Z)/16:1(9Z)) => Pyrophosphate + CDP-DG(22:6(4Z,7Z,10Z,13Z,16Z,19Z)/16:1(9Z)); enzyme: Phosphatidate cytidylyltransferase 2 (CDS2)
5. CDP-DG(22:6(4Z,7Z,10Z,13Z,16Z,19Z)/16:1(9Z)) + Glycerol 3-phosphate => PGP(22:6(4Z,7Z,10Z,13Z,16Z,19Z)/16:1(9Z)) + Cytidine monophosphate; enzyme: CDP-diacylglycerol--glycerol-3-phosphate 3-phosphatidyltransferase, mitochondrial (PGS1)

Proteins
Glycerol-3-phosphate dehydrogenase [NAD(+)], cytoplasmic (GPD1, P21695); 1-Acyl-sn-glycerol-3-phosphate acyltransferase epsilon (AGPAT5, Q9NUQ2); Phosphatidate cytidylyltransferase 2 (CDS2, O95674); CDP-diacylglycerol--glycerol-3-phosphate 3-phosphatidyltransferase, mitochondrial (PGS1, Q32NB8); Phosphatidylglycerophosphatase and protein-tyrosine phosphatase 1 (PTPMT1, Q8WUK0); Cardiolipin synthase (CRLS1, Q9UJA2); Glycerol-3-phosphate acyltransferase

Genes in the diagram
GPAM

Metabolites
CDP-DG(16:0/18:0); CDP-DG(22:6(4Z,7Z,10Z,13Z,16Z,19Z)/16:1(9Z)); Coenzyme A; Cytidine monophosphate; Cytidine triphosphate; Dihydroxyacetone phosphate; Docosahexaenoyl-CoA; Glycerol 3-phosphate; Hydrogen Ion; LysoPA(22:6(4Z,7Z,10Z,13Z,16Z,19Z)/0:0); NAD; NADH; PA(22:6(4Z,7Z,10Z,13Z,16Z,19Z)/16:1(9Z)); Palmitoleyl-CoA; PG(16:0/16:0); PGP(22:6(4Z,7Z,10Z,13Z,16Z,19Z)/16:1(9Z)); Phosphate; Pyrophosphate; Water

Summary
Cardiolipin (CL) is an important component of the inner mitochondrial membrane where it constitutes about 20% of the total lipid composition. It is essential for the optimal function of numerous enzymes that are involved in mitochondrial energy metabolism (Wikipedia). Cardiolipin biosynthesis occurs mainly in the mitochondria, but there also exists an alternative synthesis route for CDP-diacylglycerol that takes place in the endoplasmic reticulum. This second route may supplement this pathway. All membrane-localized enzymes are coloured dark green in the image. First, dihydroxyacetone phosphate (or glycerone phosphate) from glycolysis is used by the cytosolic enzyme glycerol-3-phosphate dehydrogenase [NAD(+)] to synthesize sn-glycerol 3-phosphate. Second, the mitochondrial outer membrane enzyme glycerol-3-phosphate acyltransferase esterifies an acyl-group to the sn-1 position of sn-glycerol 3-phosphate to form 1-acyl-sn-glycerol 3-phosphate (lysophosphatidic acid or LPA). Third, the enzyme 1-acyl-sn-glycerol-3-phosphate acyltransferase converts LPA into phosphatidic acid (PA or 1,2-diacyl-sn-glycerol 3-phosphate) by esterifying an acyl-group to the sn-2 position of the glycerol backbone. PA is then transferred to the inner mitochondrial membrane to continue cardiolipin synthesis. Fourth, magnesium-dependent phosphatidate cytidylyltransferase catalyzes the conversion of PA into CDP-diacylglycerol. Fifth, CDP-diacylglycerol--glycerol-3-phosphate 3-phosphatidyltransferase synthesizes phosphatidylglycerophosphate (PGP). Sixth, phosphatidylglycerophosphatase and protein-tyrosine phosphatase dephosphorylates PGP to form phosphatidylglycerol (PG). Last, cardiolipin synthase catalyzes the synthesis of cardiolipin by transferring a phosphatidyl group from a second CDP-diacylglycerol to PG. It requires a divalent metal cation cofactor.

References
PMID 16678169, PMID 21173190, PMID 22409430, PMID 18238778, PMID 16460752, PMID 24549054, PMID 7772607, PMID 14702039, PMID 17974005